One subsystem of Path2Models BMID000000141943, a genome-scale metabolic model of Nitrobacter winogradskyi (strain Nb-255 / ATCC 25391): 20 reactions and 21 genes.
The model assigns no subsystems; reactions are grouped by the KEGG pathway of their KEGG reaction, so a group may be only a fragment of its pathway. Arrows are two-way because the pipeline did not curate directions.

- H(+) + L-phenylalanine <-> CO(2) + phenylethylamine in the intracellular. L-phenylalanine carboxy-lyase (phenylethylamine-forming) (EC 4.1.1.28, 4.1.1.53), encoded by Nwi_1102.
- dioxygen + L-phenylalanine <-> CO(2) + 2-phenylacetamide in the intracellular. L-Phenylalanine:oxygen 2-oxidoreductase (decarboxylating) (EC 1.11.1.21, 1.11.1.7), encoded by Nwi_0030.
- H2O + dioxygen + phenylethylamine <-> NH4(+) + hydrogen peroxide + phenylacetaldehyde in the intracellular. Phenethylamine:oxygen oxidoreductase (deaminating) (EC 1.4.3.21, 1.4.3.22, 1.4.3.4, 1.4.3.6), encoded by Nwi_0489 or MetaCyc_GJEG_500_MONOMER.
- H2O + D-phenylalanine zwitterion + an oxidized electron acceptor <-> NH4(+) + keto-phenylpyruvate + AH2 in the intracellular. D-phenylalanine:acceptor oxidoreductase (deaminating) (EC 1.4.99.1), encoded by Nwi_2282.
- H2O + NAD(+) + L-phenylalanine <-> H(+) + NADH(2-) + NH4(+) + keto-phenylpyruvate in the intracellular. L-phenylalanine:NAD+ oxidoreductase (deaminating) (EC 1.4.1.20, 1.4.1.9), encoded by Nwi_0583 or Nwi_2980.
- H(+) + NADH(2-) + dioxygen + (2E)-3-phenylprop-2-enoate <-> (2E)-3-(cis-5,6-dihydroxycyclohexa-1,3-dien-1-yl)prop-2-enoate + NAD(+) in the intracellular. trans-cinnamate,NADH:oxygen oxidoreductase (2,3-hydroxylating) (EC 1.14.12.19), encoded by Nwi_0719 or Nwi_2287.
- H(+) + NADH(2-) + 3-phenylpropionate + dioxygen <-> 3-(cis-5,6-dihydroxycyclohexa-1,3-dienyl)propanoate + NAD(+) in the intracellular. 3-phenylpropanoate,NADH:oxygen oxidoreductase (2,3-hydroxylating) (EC 1.14.12.19), encoded by Nwi_0719 or Nwi_2287.
- H(+) + NADH(2-) + 3-oxoadipyl-CoA(5-) <-> 3-hydroxyadipyl-CoA + NAD(+) in the intracellular. (S)-3-hydroxyacyl-CoA:NAD+ oxidoreductase (EC 1.1.1.157, 1.1.1.35), encoded by Nwi_0755 or Nwi_2993.
- H2O + 2,3-didehydroadipoyl-CoA <-> 3-hydroxyadipyl-CoA in the intracellular. (3S)-3-hydroxyacyl-CoA hydro-lyase (EC 4.2.1.17), encoded by Nwi_2157 or Nwi_2252 or Nwi_2993.
- H(+) + NADH(2-) + acetyl-CoA(4-) <-> CoA + acetaldehyde + NAD(+) in the intracellular. acetaldehyde:NAD+ oxidoreductase (CoA-acetylating) (EC 1.2.1.10), no gene assigned.
- H2O + dioxygen + L-phenylalanine <-> NH4(+) + keto-phenylpyruvate + hydrogen peroxide in the intracellular. L-Phenylalanine:oxygen oxidoreductase (deaminating) (EC 1.4.3.2), encoded by Nwi_0583 or Nwi_2980.
- 2-oxoglutarate + L-phenylalanine <-> keto-phenylpyruvate + L-glutamate in the intracellular. L-Phenylalanine:2-oxoglutarate aminotransferase (EC 2.6.1.1, 2.6.1.24, 2.6.1.42, 2.6.1.5, 2.6.1.57, 2.6.1.58, 2.6.1.60, 2.6.1.7, 2.6.1.9), encoded by Nwi_0583 or Nwi_2980 or MetaCyc_GJEG_83_MONOMER or MetaCyc_GJEG_1781_MONOMER or MetaCyc_GJEG_3032_MONOMER.
- 2-oxoglutarate + D-phenylalanine zwitterion <-> keto-phenylpyruvate + D-glutamate in the intracellular. D-Phenylalanine:2-oxoglutarate aminotransferase (EC 2.6.1.21), encoded by Nwi_1448.
- pyruvate + L-phenylalanine <-> keto-phenylpyruvate + L-alanine zwitterion in the intracellular. L-phenylalanine:pyruvate aminotransferase (EC 2.6.1.58), encoded by Nwi_0583 or Nwi_2980.
- benzoate + glycine <-> N-benzoylglycine + H2O in the intracellular. N-Benzoylglycine amidohydrolase (EC 3.5.1.32), encoded by Nwi_2262 or MetaCyc_GJEG_2305_MONOMER.
- H2O + oxepin-CoA <-> 3-oxo-5,6-dehydrosuberyl-CoA semialdehyde in the intracellular. 2-oxepin-2(3H)-ylideneacetyl-CoA hydrolyase (EC 3.7.1.16), encoded by MetaCyc_GJEG_1476_MONOMER.
- H2O + 3-oxo-5,6-dehydrosuberyl-CoA semialdehyde + NADP(+) <-> 2 H(+) + 3-oxo-5,6-dehydrosuberyl-CoA + NADPH in the intracellular. 3-oxo-5,6-dehydrosuberyl-CoA semialdehyde:NADP+ oxidoreductase (EC 1.17.1.7), encoded by MetaCyc_GJEG_1476_MONOMER.
- oxepin-CoA <-> 2-(1,2-epoxy-1,2-dihydrophenyl)acetyl-CoA in the intracellular. 2-(1,2-epoxy-1,2-dihydrophenyl)acetyl-CoA isomerase (EC 5.3.3.18), encoded by MetaCyc_GJEG_2295_MONOMER.
- H2O + 2-(1,2-epoxy-1,2-dihydrophenyl)acetyl-CoA + NADP(+) <-> H(+) + dioxygen + phenylacetyl-CoA(4-) + NADPH in the intracellular. phenylacetyl-CoA:oxygen oxidoreductase (1,2-epoxidizing) (EC 1.14.13.149), no gene assigned.
- diphosphate(3-) + AMP + phenylacetyl-CoA(4-) <-> CoA + ATP + phenylacetate in the intracellular. Phenylacetate:CoA ligase (EC 6.2.1.-, 6.2.1.30), no gene assigned.

Subsystem: Phenylalanine metabolism